SRR9222124.asm1 (Gibbons-Lab/2021_microbiome_course_data): Murein Recycling
Organism: an organism or community that the file does not name
26 reactions and 22 genes.
The model file names no subsystems; reactions are grouped by the subsystem or pathway that their identifiers have in BiGG, VMH, KEGG or MetaCyc, so a group may be only a fragment of its pathway.

- D-Alanyl-D-alanine + H2O → 2 D-Alanine in the cytosol. D-alanine-D-alanine dipeptidase (EC 3.4.13.22), encoded by k79_79_36 or k79_89_82. Rhea 20661, 20662; KEGG R07651; MetaNetX MNXR95675.
- L-alanine-L-glutamate + H2O → L-Alanine + L-Glutamate in the cytosol. L-alanyl-gamma-L-glutamate peptidase (EC 3.4.13.18), encoded by k79_58_51 or k79_87_46. Rhea 29335, 29336; MetaNetX MNXR101011.
- H2O + Two disacharide linked murein units, pentapeptide crosslinked tetrapeptide (A2pm->D-ala) (middle of chain) → Two linked disacharide pentapeptide and tetrapeptide murein units (uncrosslinked, middle of chain) in the periplasm. Murein D,D-endopeptidase (murein5px4p) (periplasm), encoded by k79_107_38 or k79_79_47. MetaNetX MNXR101436.
- H2O + Three disacharide linked murein units (tetrapeptide crosslinked tetrapeptide (A2pm->D-ala) & tetrapeptide corsslinked tetrapeptide (A2pm->D-ala)) (middle of chain) → Three disacharide linked murein units (tetrapeptide crosslinked tetrapeptide (A2pm->D-ala), one uncrosslinked tetrapaptide) (middle of chain) in the periplasm. Murein D,D-endopeptidase (murein4px4px4p) (periplasm), encoded by k79_107_38 or k79_79_47. MetaNetX MNXR143211.
- Three disacharide linked murein units (tetrapeptide crosslinked tetrapeptide (A2pm->D-ala), one uncrosslinked tetrapaptide) (middle of chain) → N-Acetyl-D-glucosamine(anhydrous)N-Acetylmuramyl-tetrapeptide + Two disacharide linked murein units, tetrapeptide corsslinked tetrapeptide (A2pm->D-ala) (middle of chain) in the periplasm. Murein lytic transglycosylase (murein4px4p4p) (periplasm), no gene assigned. MetaNetX MNXR143248.
- N-Acetyl-D-glucosamine(anhydrous)N-Acetylmuramyl-tetrapeptide + H2O → L-alanine-D-glutamate-meso-2,6-diaminoheptanedioate-D-alanine + N-Acetyl-D-glucosamine(anhydrous)N-Acetylmuramic acid in the periplasm. N-Acetyl-D-glucosamine(anhydrous)N-Acetylmuramyl-tetrapeptide amidase (periplasm), encoded by k79_11_23 or k79_1_4 or k79_65_21. MetaNetX MNXR95546.
- L-alanine-D-glutamate-meso-2,6-diaminoheptanedioate-D-alanine [periplasm] + ATP [cytosol] + H2O [cytosol] → L-alanine-D-glutamate-meso-2,6-diaminoheptanedioate-D-alanine [cytosol] + ADP [cytosol] + H+ [cytosol] + Phosphate [cytosol]. Tetrapeptide (LalaDgluMdapDala) transport via ABC system (periplasm), encoded by k79_124_21 or k79_31_61 or (k79_124_21 and k79_31_61 and k79_97_92) or (k79_25_18 and k79_31_60 and k79_31_62) or (k79_25_18 and k79_31_60 and k79_31_62 and k79_33_21). MetaNetX MNXR95050.
- L-alanine-D-glutamate-meso-2,6-diaminoheptanedioate-D-alanine + H2O → L-alanine-D-glutamate-meso-2,6-diaminoheptanedioate + D-Alanine in the cytosol. Tetrapeptide L,D-carboxypeptidase, encoded by k79_20_64 or k79_49_63. MetaNetX MNXR95049.
- L-alanine-D-glutamate-meso-2,6-diaminoheptanedioate + ATP + UDP-N-acetylmuramate → ADP + H+ + Phosphate + UDP-N-acetylmuramoyl-L-alanyl-D-gamma-glutamyl-meso-2,6-diaminopimelate in the cytosol. UDP-N-acetylmuramate:L-alanyl-gamma-D-glutamyl-meso-diaminopimelate ligase, encoded by k79_83_56. MetaNetX MNXR143440.
- L-alanine-D-glutamate-meso-2,6-diaminoheptanedioate-D-alanine + ATP + UDP-N-acetylmuramate → ADP + H+ + Phosphate + UDP-N-acetylmuramoyl-L-alanyl-D-gamma-glutamyl-meso-2,6-diaminopimelate-D-alanine in the cytosol. UDP-N-acetylmuramate:L-alanyl-gamma-D-glutamyl-meso-diaminopimelate-D-alanine ligase, encoded by k79_83_56. MetaNetX MNXR143441.
- H2O + UDP-N-acetylmuramoyl-L-alanyl-D-gamma-glutamyl-meso-2,6-diaminopimelate-D-alanine → D-Alanine + UDP-N-acetylmuramoyl-L-alanyl-D-gamma-glutamyl-meso-2,6-diaminopimelate in the cytosol. UDP-N-acetylmuramoyl-L-alanyl-D-gamma-glutamyl-meso-2,6-diaminopimelate-D-alanine L,D-carboxypeptidase, encoded by k79_20_64 or k79_49_63. MetaNetX MNXR105116.
- N-Acetyl-D-glucosamine(anhydrous)N-Acetylmuramyl-tetrapeptide [periplasm] + H+ [periplasm] → N-Acetyl-D-glucosamine(anhydrous)N-Acetylmuramyl-tetrapeptide [cytosol] + H+ [cytosol]. GlcNAc-anhMurNAc tetrapeptide transport in via proton symport (periplasm), no gene assigned. MetaNetX MNXR95549.
- N-Acetyl-D-glucosamine(anhydrous)N-Acetylmuramyl-tetrapeptide + H2O → D-Alanine + N-Acetyl-D-glucosamine(anhydrous)N-Acetylmuramyl-tripeptide in the cytosol. N-Acetyl-D-glucosamine(anhydrous)N-Acetylmuramyl-tetrapeptide L,D-carboxypeptidase, encoded by k79_20_64 or k79_49_63. MetaNetX MNXR95547.
- N-Acetyl-D-glucosamine(anhydrous)N-Acetylmuramyl-tripeptide + H2O → L-alanine-D-glutamate-meso-2,6-diaminoheptanedioate + N-Acetyl-D-glucosamine(anhydrous)N-Acetylmuramic acid in the cytosol. N-Acetyl-D-glucosamine(anhydrous)N-Acetylmuramyl-tripeptide amidase, no gene assigned. MetaNetX MNXR95543.
- N-Acetyl-D-glucosamine(anhydrous)N-Acetylmuramic acid + H2O → N-Acetyl-D-glucosamine + 1,6-anhydrous-N-Acetylmuramate in the cytosol. N-Acetyl-D-glucosamine(anhydrous)N-Acetylmuramyl beta -1,4-N-acetylglucosaminidase, no gene assigned. MetaNetX MNXR95550.
- N-Acetyl-D-glucosamine + ATP → N-Acetyl-D-glucosamine 6-phosphate + ADP + H+ in the cytosol. N-acetylglucosamine kinase (EC 2.7.1.59), encoded by k79_11_31 or k79_25_24. Rhea 17417, 17418; KEGG R01201; MetaNetX MNXR95249.
- 1,6-anhydrous-N-Acetylmuramate + ATP + H2O → N-acetylmuramate 6-phosphate + ADP + H+ in the cytosol. 1,6-anhydrous-N-Acetylmuramate kinase, no gene assigned. MetaNetX MNXR95840.
- N-Acetyl-D-glucosamine(anhydrous)N-Acetylmuramyl-tetrapeptide + H2O → N-Acetyl-D-glucosamine + 1,6-anhydrous-N-Acetylmuramyl-tetrapeptide in the cytosol. N-Acetyl-D-glucosamine(anhydrous)N-Acetylmuramyl-tetrapeptide beta -1,4-N-acetylglucosaminidase, no gene assigned. MetaNetX MNXR95548.
- 1,6-anhydrous-N-Acetylmuramyl-tetrapeptide + H2O → D-Alanine + 1,6-anhydrous-N-Acetylmuramyl-tripeptide in the cytosol. Anhydrous-N-Acetylmuramyl-tetrapeptide L,D-carboxypeptidase, encoded by k79_20_64 or k79_49_63. MetaNetX MNXR95794.
- 1,6-anhydrous-N-Acetylmuramyl-tripeptide + H2O → L-alanine-D-glutamate-meso-2,6-diaminoheptanedioate + 1,6-anhydrous-N-Acetylmuramate in the cytosol. Anhydrous-N-Acetylmuramyl-tripeptide amidase, no gene assigned. MetaNetX MNXR95792.
- H2O + Two disacharide linked murein units, tetrapeptide corsslinked tetrapeptide (A2pm->D-ala) (middle of chain) → Two linked disacharide tetrapeptide murein units (uncrosslinked, middle of chain) in the periplasm. Murein D,D-endopeptidase (murein4px4p) (periplasm), encoded by k79_107_38 or k79_79_47. MetaNetX MNXR143210.
- Two linked disacharide tetrapeptide murein units (uncrosslinked, middle of chain) → 2 N-Acetyl-D-glucosamine(anhydrous)N-Acetylmuramyl-tetrapeptide in the periplasm. Murein lytic transglycosylase (murein4p4p) (periplasm), no gene assigned. MetaNetX MNXR143245.
- H2O + Two disacharide linked murein units, pentapeptide corsslinked tripeptide (A2pm->A2pm) (middle of chain) → Two linked disacharide pentapeptide and tripeptide murein units (uncrosslinked, middle of chain) in the periplasm. Murein L,D-endopeptidase (murein5px3p) (periplasm), encoded by k79_107_38 or k79_65_28. MetaNetX MNXR143243.
- Two linked disacharide tetrapeptide and tripeptide murein units (uncrosslinked, middle of chain) → N-Acetyl-D-glucosamine(anhydrous)N-Acetylmuramyl-tripeptide + N-Acetyl-D-glucosamine(anhydrous)N-Acetylmuramyl-tetrapeptide in the periplasm. Murein lytic transglycosylase (murein4p3p) (periplasm), no gene assigned. MetaNetX MNXR143246.
- N-Acetyl-D-glucosamine(anhydrous)N-Acetylmuramyl-tripeptide + H2O → L-alanine-D-glutamate-meso-2,6-diaminoheptanedioate + N-Acetyl-D-glucosamine(anhydrous)N-Acetylmuramic acid in the periplasm. N-Acetyl-D-glucosamine(anhydrous)N-Acetylmuramyl-tripeptide amidase (periplasm), encoded by k79_11_23 or k79_1_4 or k79_65_21. MetaNetX MNXR95543.
- L-alanine-D-glutamate-meso-2,6-diaminoheptanedioate [periplasm] + ATP [cytosol] + H2O [cytosol] → L-alanine-D-glutamate-meso-2,6-diaminoheptanedioate [cytosol] + ADP [cytosol] + H+ [cytosol] + Phosphate [cytosol]. Tripeptide (LalaDgluMdap) transport via ABC system (periplasm), encoded by k79_124_21 or k79_31_61 or (k79_124_21 and k79_31_61 and k79_97_92) or (k79_25_18 and k79_31_60 and k79_31_62 and k79_33_21). MetaNetX MNXR94970.